Cardiolipin Biosynthesis CL(20:5(5Z,8Z,11Z,14Z,17Z)/14:0/14:0/20:2(11Z,14Z)) (SMP0229362)

Organism: Homo sapiens
Category: Metabolite Pathway / Metabolic

Summary:
Cardiolipin (CL) is an important component of the inner mitochondrial membrane where it constitutes about 20% of the total lipid composition. It is essential for the optimal function of numerous enzymes that are involved in mitochondrial energy metabolism (Wikipedia). Cardiolipin biosynthesis occurs mainly in the mitochondria, but there also exists an alternative synthesis route for CDP-diacylglycerol that takes place in the endoplasmic reticulum. This second route may supplement this pathway. All membrane-localized enzymes are coloured dark green in the image. First, dihydroxyacetone phosphate (or glycerone phosphate) from glycolysis is used by the cytosolic enzyme glycerol-3-phosphate dehydrogenase [NAD(+)] to synthesize sn-glycerol 3-phosphate. Second, the mitochondrial outer membrane enzyme glycerol-3-phosphate acyltransferase esterifies an acyl-group to the sn-1 position of sn-glycerol 3-phosphate to form 1-acyl-sn-glycerol 3-phosphate (lysophosphatidic acid or LPA). Third, the enzyme 1-acyl-sn-glycerol-3-phosphate acyltransferase converts LPA into phosphatidic acid (PA or 1,2-diacyl-sn-glycerol 3-phosphate) by esterifying an acyl-group to the sn-2 position of the glycerol backbone. PA is then transferred to the inner mitochondrial membrane to continue cardiolipin synthesis. Fourth, magnesium-dependent phosphatidate cytidylyltransferase catalyzes the conversion of PA into CDP-diacylglycerol. Fifth, CDP-diacylglycerol--glycerol-3-phosphate 3-phosphatidyltransferase synthesizes phosphatidylglycerophosphate (PGP). Sixth, phosphatidylglycerophosphatase and protein-tyrosine phosphatase dephosphorylates PGP to form phosphatidylglycerol (PG). Last, cardiolipin synthase catalyzes the synthesis of cardiolipin by transferring a phosphatidyl group from a second CDP-diacylglycerol to PG. It requires a divalent metal cation cofactor.

Reactions among these elements:
1. Dihydroxyacetone phosphate + NADH => Glycerol 3-phosphate + NAD; catalysed by Glycerol-3-phosphate dehydrogenase [NAD(+)], cytoplasmic (GPD1)
2. Eicosapentaenoyl-CoA + Glycerol 3-phosphate => Coenzyme A + LysoPA(20:5(5Z,8Z,11Z,14Z,17Z)/0:0); catalysed by Glycerol-3-phosphate acyltransferase (GPAM)

Proteins:
Glycerol-3-phosphate dehydrogenase [NAD(+)], cytoplasmic (GPD1, P21695); 1-Acyl-sn-glycerol-3-phosphate acyltransferase epsilon (AGPAT5, Q9NUQ2); Phosphatidate cytidylyltransferase 2 (CDS2, O95674); CDP-diacylglycerol--glycerol-3-phosphate 3-phosphatidyltransferase, mitochondrial (PGS1, Q32NB8); Phosphatidylglycerophosphatase and protein-tyrosine phosphatase 1 (PTPMT1, Q8WUK0); Cardiolipin synthase (CRLS1, Q9UJA2); Glycerol-3-phosphate acyltransferase

Genes in the diagram:
GPAM

Metabolites:
Coenzyme A; Cytidine monophosphate; Cytidine triphosphate; Dihydroxyacetone phosphate; Eicosapentaenoyl-CoA; Glycerol 3-phosphate; Hydrogen Ion; LysoPA(20:5(5Z,8Z,11Z,14Z,17Z)/0:0); NAD; NADH; PA(20:5(5Z,8Z,11Z,14Z,17Z)/14:0); PG(16:0/16:0); Phosphate; Pyrophosphate; Tetradecanoyl-CoA ; Water

References:
PMID 16678169, PMID 21173190, PMID 22409430, PMID 16460752, PMID 24549054, PMID 7772607, PMID 14702039, PMID 17974005